Phenylpropanoid biosynthesis in Helicobacter pylori Hp H 27
Subsystem of AGORA2 Helicobacter pylori Hp H 27, a genome-scale metabolic model of Helicobacter pylori Hp H 27, version 2.01. It holds 4 reactions and 2 genes.
Reactions are grouped by the subsystem they have in other AGORA2 strains.

- Coniferaldehyde + H2O + NADP+ ⇌ Ferulate + 2 H+ + NADPH in the cytoplasm. Coniferyl aldehyde:NADP oxidoreductase, encoded by WP_000418379.1 or AYS45_RS04300.
- Coniferaldehyde + H2O + NAD+ ⇌ Ferulate + 2 H+ + NADH in the cytoplasm. Coniferyl aldehyde:NAD oxidoreductase, encoded by AYS45_RS04300 or WP_000418379.1.
- H2O + NADP+ + Sinapaldehyde ⇌ 2 H+ + NADPH + Sinapate in the cytoplasm. sinapoyl aldehyde:NADP oxidoreductase, encoded by AYS45_RS04300 or WP_000418379.1.
- H2O + NAD+ + Sinapaldehyde ⇌ 2 H+ + NADH + Sinapate in the cytoplasm. sinapoyl aldehyde:NAD oxidoreductase, encoded by WP_000418379.1 or AYS45_RS04300.